One subsystem of blankName (saracardoso/Metabolic_Models), a genome-scale metabolic model of Homo sapiens: 74 reactions and 66 genes.

reaction | equation | compartment | EC | gene rule | PMID
MAR00453 | glyceraldehyde + H+ + NADPH ⇌ glycerol + NADP+ | cytosol | 1.1.1.1, 1.1.1.2, 1.1.1.21, 1.1.1.72 | AKR1B1 or AKR1A1 or ADH6 or ADH1A or ADH7 or ADH1B or ADH5 or AKR1B10 or ADH4 or ADH1C | 11716357, 6753936, 6815419, 8916913, 9693960
MAR00456 | glyceraldehyde + H2O + NAD+ → glycerate + 2 H+ + NADH | cytosol | 1.2.1.3 | ALDH3A2 or ALDH2 or ALDH1B1 or ALDH9A1 or ALDH7A1 | 12705826, 170276, 6189823, 6285247, 8155713 Closed in the default model.
MAR00458 | glycerol + NADP+ → glyceraldehyde + H+ + NADPH | mitochondria | 1.1.1.1, 1.1.1.2, 1.1.1.21, 1.1.1.72 | AKR1B1 or AKR1A1 or ADH6 or ADH1A or ADH7 or ADH1B or ADH5 or AKR1B10 or ADH4 or ADH1C | 11716357, 6753936, 6815419, 8916913, 9693960
MAR00459 | glyceraldehyde + H2O + NAD+ → glycerate + 2 H+ + NADH | mitochondria | 1.2.1.3 | ALDH3A2 or ALDH2 or ALDH1B1 or ALDH9A1 or ALDH7A1 | 12705826, 170276, 6189823, 6285247, 8155713
MAR00486 | lauroyl-CoA + sn-glycerol-3-phosphate → 1-acylglycerol-3P-laur + CoA | cytosol | 2.3.1.15 | GPAM or GPAT3 or GPAT4 or GPAT2 | 12573444, 17170135, 17389595
MAR00487 | sn-glycerol-3-phosphate + tridecanoyl-CoA → 1-acylglycerol-3P-tridec + CoA | cytosol | 2.3.1.15 | GPAM or GPAT3 or GPAT4 or GPAT2 | 12573444, 17170135, 17389595
MAR00488 | myristoyl-CoA + sn-glycerol-3-phosphate → 1-acylglycerol-3P-myrist + CoA | cytosol | 2.3.1.15 | GPAM or GPAT3 or GPAT4 or GPAT2 | 12573444, 17170135, 17389595
MAR00489 | (9E)-tetradecenoyl-CoA + sn-glycerol-3-phosphate → 1-acylglycerol-3P-9-tetrade + CoA | cytosol | 2.3.1.15 | GPAM or GPAT3 or GPAT4 or GPAT2 | 12573444, 17170135, 17389595
MAR00490 | (7Z)-tetradecenoyl-CoA + sn-glycerol-3-phosphate → 1-acylglycerol-3P-7-tetrade + CoA | cytosol | 2.3.1.15 | GPAM or GPAT3 or GPAT4 or GPAT2 | 12573444, 17170135, 17389595
MAR00491 | 5-tetradecenoyl-CoA + sn-glycerol-3-phosphate → 1-acylglycerol-3P-5-tetrade + CoA | cytosol | 2.3.1.15 | GPAM or GPAT3 or GPAT4 or GPAT2 | 12573444, 17170135, 17389595
MAR00492 | pentadecanoyl-CoA + sn-glycerol-3-phosphate → 1-acylglycerol-3P-pentade + CoA | cytosol | 2.3.1.15 | GPAM or GPAT3 or GPAT4 or GPAT2 | 12573444, 17170135, 17389595
MAR00493 | palmitoyl-CoA + sn-glycerol-3-phosphate → 1-acylglycerol-3P-palm + CoA | cytosol | 2.3.1.15 | GPAM or GPAT3 or GPAT4 or GPAT2 | 12573444, 17170135, 17389595
MAR00494 | palmitoleoyl-CoA + sn-glycerol-3-phosphate → 1-acylglycerol-3P-palmn + CoA | cytosol | 2.3.1.15 | GPAM or GPAT3 or GPAT4 or GPAT2 | 12573444, 17170135, 17389595 Closed in the default model.
MAR00495 | 7-hexadecenoyl-CoA + sn-glycerol-3-phosphate → 1-acylglycerol-3P-7-hexade + CoA | cytosol | 2.3.1.15 | GPAM or GPAT3 or GPAT4 or GPAT2 | 12573444, 17170135, 17389595
MAR00496 | heptadecanoyl-CoA + sn-glycerol-3-phosphate → 1-acylglycerol-3P-heptade + CoA | cytosol | 2.3.1.15 | GPAM or GPAT3 or GPAT4 or GPAT2 | 12573444, 17170135, 17389595
MAR00497 | (10Z)-heptadecenoyl-CoA + sn-glycerol-3-phosphate → 1-acylglycerol-3P-10-heptade + CoA | cytosol | 2.3.1.15 | GPAM or GPAT3 or GPAT4 or GPAT2 | 12573444, 17170135, 17389595
MAR00498 | 9-heptadecenoyl-CoA + sn-glycerol-3-phosphate → 1-acylglycerol-3P-9-heptade + CoA | cytosol | 2.3.1.15 | GPAM or GPAT3 or GPAT4 or GPAT2 | 12573444, 17170135, 17389595
MAR00499 | sn-glycerol-3-phosphate + stearoyl-CoA → 1-acylglycerol-3P-stea + CoA | cytosol | 2.3.1.15 | GPAM or GPAT3 or GPAT4 or GPAT2 | 12573444, 17170135, 17389595
MAR00500 | (13Z)-octadecenoyl-CoA + sn-glycerol-3-phosphate → 1-acylglycerol-3P-13-octade + CoA | cytosol | 2.3.1.15 | GPAM or GPAT3 or GPAT4 or GPAT2 | 12573444, 17170135, 17389595
MAR00501 | cis-vaccenoyl-CoA + sn-glycerol-3-phosphate → 1-acylglycerol-3P-cis-vac + CoA | cytosol | 2.3.1.15 | GPAM or GPAT3 or GPAT4 or GPAT2 | 12573444, 17170135, 17389595
MAR00502 | oleoyl-CoA + sn-glycerol-3-phosphate → 1-acylglycerol-3P-ol + CoA | cytosol | 2.3.1.15 | GPAM or GPAT3 or GPAT4 or GPAT2 | 12573444, 17170135, 17389595
MAR00503 | (9E)-octadecenoyl-CoA + sn-glycerol-3-phosphate → 1-acylglycerol-3P-9-octade + CoA | cytosol | 2.3.1.15 | GPAM or GPAT3 or GPAT4 or GPAT2 | 12573444, 17170135, 17389595
MAR00504 | (7Z)-octadecenoyl-CoA + sn-glycerol-3-phosphate → 1-acylglycerol-3P-7-octade + CoA | cytosol | 2.3.1.15 | GPAM or GPAT3 or GPAT4 or GPAT2 | 12573444, 17170135, 17389595
MAR00505 | (6Z,9Z)-octadecadienoyl-CoA + sn-glycerol-3-phosphate → 1-acylglycerol-3P-6,9-octa + CoA | cytosol | 2.3.1.15 | GPAM or GPAT3 or GPAT4 or GPAT2 | 12573444, 17170135, 17389595
MAR00506 | nonadecanoyl-CoA + sn-glycerol-3-phosphate → 1-acylglycerol-3P-nanode + CoA | cytosol | 2.3.1.15 | GPAM or GPAT3 or GPAT4 or GPAT2 | -
MAR00507 | eicosanoyl-CoA + sn-glycerol-3-phosphate → 1-acylglycerol-3P-eico + CoA | cytosol | 2.3.1.15 | GPAM or GPAT3 or GPAT4 or GPAT2 | 12573444, 17170135, 17389595
MAR00508 | (13Z)-eicosenoyl-CoA + sn-glycerol-3-phosphate → 1-acylglycerol-3P-13-eicose + CoA | cytosol | 2.3.1.15 | GPAM or GPAT3 or GPAT4 or GPAT2 | 12573444, 17170135, 17389595
MAR00509 | (11Z)-eicosenoyl-CoA + sn-glycerol-3-phosphate → 1-acylglycerol-3P-11-eico + CoA | cytosol | 2.3.1.15 | GPAM or GPAT3 or GPAT4 or GPAT2 | 12573444, 17170135, 17389595
MAR00510 | 9-eicosenoyl-CoA + sn-glycerol-3-phosphate → 1-acylglycerol-3P-9-eicose + CoA | cytosol | 2.3.1.15 | GPAM or GPAT3 or GPAT4 or GPAT2 | 12573444, 17170135, 17389595
MAR00511 | (8Z,11Z)-eicosadienoyl-CoA + sn-glycerol-3-phosphate → 1-acylglycerol-3P-8,11-eico + CoA | cytosol | 2.3.1.15 | GPAM or GPAT3 or GPAT4 or GPAT2 | 12573444, 17170135, 17389595
MAR00512 | (5Z,8Z,11Z)-eicosatrienoyl-CoA + sn-glycerol-3-phosphate → 1-acylglycerol-3P-5,8,11-eico + CoA | cytosol | 2.3.1.15 | GPAM or GPAT3 or GPAT4 or GPAT2 | 12573444, 17170135, 17389595
MAR00513 | heneicosanoyl-CoA + sn-glycerol-3-phosphate → 1-acylglycerol-3P-heneico + CoA | cytosol | 2.3.1.15 | GPAM or GPAT3 or GPAT4 or GPAT2 | -
MAR00514 | docosanoyl-CoA + sn-glycerol-3-phosphate → 1-acylglycerol-3P-docosa + CoA | cytosol | 2.3.1.15 | GPAM or GPAT3 or GPAT4 or GPAT2 | 12573444, 17170135, 17389595
MAR00515 | (13Z)-docosenoyl-CoA + sn-glycerol-3-phosphate → 1-acylglycerol-3P-13-docose + CoA | cytosol | 2.3.1.15 | GPAM or GPAT3 or GPAT4 or GPAT2 | 12573444, 17170135, 17389595
MAR00516 | (11Z)-docosenoyl-CoA + sn-glycerol-3-phosphate → 1-acylglycerol-3P-11-docose + CoA | cytosol | 2.3.1.15 | GPAM or GPAT3 or GPAT4 or GPAT2 | 12573444, 17170135, 17389595
MAR00517 | sn-glycerol-3-phosphate + tricosanoyl-CoA → 1-acylglycerol-3P-trico + CoA | cytosol | 2.3.1.15 | GPAM or GPAT3 or GPAT4 or GPAT2 | 12573444, 17170135, 17389595
MAR00518 | sn-glycerol-3-phosphate + tetracosanoyl-CoA → 1-acylglycerol-3P-tetraco + CoA | cytosol | 2.3.1.15 | GPAM or GPAT3 or GPAT4 or GPAT2 | 12573444, 17170135, 17389595
MAR00519 | (15Z)-tetracosenoyl-CoA + sn-glycerol-3-phosphate → 1-acylglycerol-3P-15-tetra + CoA | cytosol | 2.3.1.15 | GPAM or GPAT3 or GPAT4 or GPAT2 | 12573444, 17170135, 17389595
MAR00520 | hexacosanoyl-CoA + sn-glycerol-3-phosphate → 1-acylglycerol-3P-hexacosa + CoA | cytosol | 2.3.1.15 | GPAM or GPAT3 or GPAT4 or GPAT2 | 12573444, 17170135, 17389595
MAR00521 | hexacosenoyl-CoA + sn-glycerol-3-phosphate → 1-acylglycerol-3P-hexecose + CoA | cytosol | 2.3.1.15 | GPAM or GPAT3 or GPAT4 or GPAT2 | 12573444, 17170135, 17389595
MAR00522 | linolenoyl-CoA + sn-glycerol-3-phosphate → 1-acylglycerol-3P-linolen + CoA | cytosol | 2.3.1.15 | GPAM or GPAT3 or GPAT4 or GPAT2 | 12573444, 17170135, 17389595
MAR00523 | (6Z,9Z,12Z,15Z)-octadecatetraenoyl-CoA + sn-glycerol-3-phosphate → 1-acylglycerol-3P-6,9,12,15-octa + CoA | cytosol | 2.3.1.15 | GPAM or GPAT3 or GPAT4 or GPAT2 | 12573444, 17170135, 17389595
MAR00524 | (8Z,11Z,14Z,17Z)-eicosatetraenoyl-CoA + sn-glycerol-3-phosphate → 1-acylglycerol-3P-8,11,14,17-eico + CoA | cytosol | 2.3.1.15 | GPAM or GPAT3 or GPAT4 or GPAT2 | 12573444, 17170135, 17389595
MAR00525 | (5Z,8Z,11Z,14Z,17Z)-eicosapentaenoyl-CoA + sn-glycerol-3-phosphate → 1-acylglycerol-3P-5,8,11,14,17-eico + CoA | cytosol | 2.3.1.15 | GPAM or GPAT3 or GPAT4 or GPAT2 | 12573444, 17170135, 17389595
MAR00526 | (7Z,10Z,13Z,16Z,19Z)-docosapentaenoyl-CoA + sn-glycerol-3-phosphate → 1-acylglycerol-3P-7,10,13,16,19-docosa + CoA | cytosol | 2.3.1.15 | GPAM or GPAT3 or GPAT4 or GPAT2 | 12573444, 17170135, 17389595
MAR00527 | (9Z,12Z,15Z,18Z,21Z)-tetracosapentaenoyl-CoA + sn-glycerol-3-phosphate → 1-acylglycerol-3P-9,12,15,18,21-tetra + CoA | cytosol | 2.3.1.15 | GPAM or GPAT3 or GPAT4 or GPAT2 | 12573444, 17170135, 17389595
MAR00528 | (6Z,9Z,12Z,15Z,18Z,21Z)-tetracosahexaenoyl-CoA + sn-glycerol-3-phosphate → 1-acylglycerol-3P-6,9,12,15,18,21-tetra + CoA | cytosol | 2.3.1.15 | GPAM or GPAT3 or GPAT4 or GPAT2 | 12573444, 17170135, 17389595
MAR00529 | (4Z,7Z,10Z,13Z,16Z,19Z)-docosahexaenoyl-CoA + sn-glycerol-3-phosphate → 1-acylglycerol-3P-4,7,10,13,16,19-doco + CoA | cytosol | 2.3.1.15 | GPAM or GPAT3 or GPAT4 or GPAT2 | 12573444, 17170135, 17389595
MAR00530 | (11Z,14Z,17Z)-eicosatrienoyl-CoA + sn-glycerol-3-phosphate → 1-acylglycerol-3P-11,14,17-eico + CoA | cytosol | 2.3.1.15 | GPAM or GPAT3 or GPAT4 or GPAT2 | 12573444, 17170135, 17389595
MAR00531 | 13,16,19-docosatrienoyl-CoA + sn-glycerol-3-phosphate → 1-acylglycerol-3P-13,16,19-doco + CoA | cytosol | 2.3.1.15 | GPAM or GPAT3 or GPAT4 or GPAT2 | 12573444, 17170135, 17389595
MAR00532 | 10,13,16,19-docosatetraenoyl-CoA + sn-glycerol-3-phosphate → 1-acylglycerol-3P-10,13,16,19-doco + CoA | cytosol | 2.3.1.15 | GPAM or GPAT3 or GPAT4 or GPAT2 | 12573444, 17170135, 17389595
MAR00533 | 12,15,18,21-tetracosatetraenoyl-CoA + sn-glycerol-3-phosphate → 1-acylglycerol-3P-12,15,18,21-tetra + CoA | cytosol | 2.3.1.15 | GPAM or GPAT3 or GPAT4 or GPAT2 | 12573444, 17170135, 17389595
MAR00534 | linoleoyl-CoA + sn-glycerol-3-phosphate → 1-acylglycerol-3P-lin + CoA | cytosol | 2.3.1.15 | GPAM or GPAT3 or GPAT4 or GPAT2 | 12573444, 17170135, 17389595
MAR00535 | gamma-linolenoyl-CoA + sn-glycerol-3-phosphate → 1-acylglycerol-3P-gamma-lin + CoA | cytosol | 2.3.1.15 | GPAM or GPAT3 or GPAT4 or GPAT2 | 12573444, 17170135, 17389595
MAR00536 | dihomo-gamma-linolenoyl-CoA + sn-glycerol-3-phosphate → 1-acylglycerol-3P-dihomo-gamma + CoA | cytosol | 2.3.1.15 | GPAM or GPAT3 or GPAT4 or GPAT2 | 12573444, 17170135, 17389595
MAR00537 | arachidonyl-CoA + sn-glycerol-3-phosphate → 1-acylglycerol-3P-arach + CoA | cytosol | 2.3.1.15 | GPAM or GPAT3 or GPAT4 or GPAT2 | 12573444, 17170135, 17389595
MAR00538 | (7Z,10Z,13Z,16Z)-docosatetraenoyl-CoA + sn-glycerol-3-phosphate → 1-acylglycerol-3P-7,10,13,16-docosa + CoA | cytosol | 2.3.1.15 | GPAM or GPAT3 or GPAT4 or GPAT2 | 12573444, 17170135, 17389595
MAR00539 | (9Z,12Z,15Z,18Z)-tetracosatetraenoyl-CoA + sn-glycerol-3-phosphate → 1-acylglycerol-3P-9,12,15,18-tetraco + CoA | cytosol | 2.3.1.15 | GPAM or GPAT3 or GPAT4 or GPAT2 | 12573444, 17170135, 17389595
MAR00540 | (6Z,9Z,12Z,15Z,18Z)-tetracosapentaenoyl-CoA + sn-glycerol-3-phosphate → 1-acylglycerol-3P-6,9,12,15,18-tetraco + CoA | cytosol | 2.3.1.15 | GPAM or GPAT3 or GPAT4 or GPAT2 | 12573444, 17170135, 17389595
MAR00541 | (4Z,7Z,10Z,13Z,16Z)-docosapentaenoyl-CoA + sn-glycerol-3-phosphate → 1-acylglycerol-3P-4,7,10,13,16-docosa + CoA | cytosol | 2.3.1.15 | GPAM or GPAT3 or GPAT4 or GPAT2 | 12573444, 17170135, 17389595
MAR00542 | (11Z,14Z)-eicosadienoyl-CoA + sn-glycerol-3-phosphate → 1-acylglycerol-3P-11,14-eicosa + CoA | cytosol | 2.3.1.15 | GPAM or GPAT3 or GPAT4 or GPAT2 | 12573444, 17170135, 17389595
MAR00543 | (13Z,16Z)-docosadienoyl-CoA + sn-glycerol-3-phosphate → 1-acylglycerol-3P-13,16-docosa + CoA | cytosol | 2.3.1.15 | GPAM or GPAT3 or GPAT4 or GPAT2 | 12573444, 17170135, 17389595
MAR00544 | 10,13,16-docosatrienoyl-CoA + sn-glycerol-3-phosphate → 1-acylglycerol-3P-10,13,16-docosa + CoA | cytosol | 2.3.1.15 | GPAM or GPAT3 or GPAT4 or GPAT2 | 12573444, 17170135, 17389595
MAR00673 | 1-acylglycerol-LD-TG1 pool + ATP → ADP + H+ + 1-acylglycerol-3P pool | cytosol | 2.7.1.94 | AGK | -
MAR00588 | 1-acylglycerol-3P pool + acyl-CoA pool → CoA + phosphatidate-LD-TAG pool | cytosol | 2.3.1.51 | ABHD5 or AGPAT4 or MBOAT2 or AGPAT5 or AGPAT3 or AGPAT2 or MBOAT1 or LCLAT1 or AGPAT1 | 16620771
MAR00596 | H2O + phosphatidate-LD-TAG pool → 1,2-diacylglycerol-LD-TAG pool + Pi | cytosol | 3.1.3.4 | PLPP1 or LPIN2 or PLPPR2 or PLPPR4 or PLPPR3 or LPIN3 or LPIN1 or PLPP2 or PLPP5 or PLPP3 or PLPP4 | 15258914, 8403799 Closed in the default model.
MAR00674 | 1-acylglycerol-LD-PC pool + ATP → ADP + H+ + 1-acylglycerol-3P pool | cytosol | 2.7.1.94 | AGK | -
MAR00675 | 1-acylglycerol-LD-PE pool + ATP → ADP + H+ + 1-acylglycerol-3P pool | cytosol | 2.7.1.94 | AGK | -
MAR00676 | 1-acylglycerol-LD-PS pool + ATP → ADP + H+ + 1-acylglycerol-3P pool | cytosol | 2.7.1.94 | AGK | -
MAR00677 | 1-acylglycerol-LD-PI pool + ATP → ADP + H+ + 1-acylglycerol-3P pool | cytosol | 2.7.1.94 | AGK | -
MAR00678 | 1-acylglycerol-LD-SM pool + ATP → ADP + H+ + 1-acylglycerol-3P pool | cytosol | 2.7.1.94 | AGK | -
MAR04296 | ethanolamine-phosphate + H2O → acetaldehyde + H+ + NH3 + Pi | cytosol | 4.2.3.2 | ETNPPL | 5498429 Closed in the default model.
MAR04390 | DHAP + H2O → glycerone + Pi | extracellular | 3.1.3.1 | ALPL or ALPP or ALPG or ALPI | 1730777, 3042787 Closed in the default model.
MAR05254 | H2O + PC-LD pool → 2-lysolecithin pool + H+ + fatty acid pool | lysosome | 3.1.1.4 | PLA2G10 or PLA2G3 or PLA2G4C or PLA2G4A or PLA2G2D or PLA2G12A or PLA2G5 or PLA2G12B or PLA2G2F or PLA2G4D or PLB1 or PLA2G4F or JMJD7-PLA2G4B or PLA2G1B or PLAAT3 or PLA2G6 or PLA2G2C or PLA2G4E or PLA2G2A or PLA2G2E or PLA2G4B | 11275266, 14744027, 7356635 Closed in the default model.

Subsystem: Glycerolipid metabolism